bin4.mdl (vicru93/Community-scale-metabolic-modelling-in-AD): Reactions with no subsystem (part 1 of 2)
Organism: an organism or community that the file does not name
75 reactions and 189 genes.

reaction | equation | compartment | EC | gene rule | PMID
FACOAL160(ISO) | ATP + CoA + fa6 -> PPi + AMP + fa6coa | cytosol | 6.2.1.3 | bin4_IDBA_re-assembly_contigs.fa_assembly.RAST.CDS.886 and bin4_IDBA_re-assembly_contigs.fa_assembly.RAST.CDS.833_mRNA and bin4_IDBA_re-assembly_contigs.fa_assembly.RAST.CDS.1313 and bin4_IDBA_re-assembly_contigs.fa_assembly.RAST.CDS.1432 and bin4_IDBA_re-assembly_contigs.fa_assembly.RAST.CDS.1313_mRNA and bin4_IDBA_re-assembly_contigs.fa_assembly.RAST.CDS.855_mRNA and bin4_IDBA_re-assembly_contigs.fa_assembly.RAST.CDS.886_mRNA and bin4_IDBA_re-assembly_contigs.fa_assembly.RAST.CDS.1432_mRNA and bin4_IDBA_re-assembly_contigs.fa_assembly.RAST.CDS.855 and bin4_IDBA_re-assembly_contigs.fa_assembly.RAST.CDS.285_mRNA and bin4_IDBA_re-assembly_contigs.fa_assembly.RAST.CDS.833 and bin4_IDBA_re-assembly_contigs.fa_assembly.RAST.CDS.1251_mRNA and bin4_IDBA_re-assembly_contigs.fa_assembly.RAST.CDS.1251 and bin4_IDBA_re-assembly_contigs.fa_assembly.RAST.CDS.285 | -
[Acyl-carrier-protein] acetyltransferase | CoA + Myristoyl-ACP <-> Myristoyl-CoA + ACP | cytosol | - | bin4_IDBA_re-assembly_contigs.fa_assembly.RAST.CDS.626 and bin4_IDBA_re-assembly_contigs.fa_assembly.RAST.CDS.626_mRNA | -
GramNegativeBiomass | 0.0121667 DNA + 0.544167 Protein + 0.191167 mRNA + 0.00160004 CoA + 0.00160004 ACP + 0.00160004 NAD + 0.00160004 NADP + 0.00160004 K+ + 0.00160004 Mg + 0.00160004 fe3 + 0.00160004 Ca2+ + 0.00160004 Cl- + 0.00160004 Co2+ + 0.00160004 Cu2+ + 0.00160004 FAD + 0.00160004 Fe2+ + 0.00160004 Mn2+ + 0.00160004 Sulfate + 0.00160004 Zn2+ + 0.00160004 Pyridoxal phosphate + 0.00160004 Riboflavin + 0.00160004 S-Adenosyl-L-methionine + 0.00160004 10-Formyltetrahydrofolate + 0.00160004 Tetrahydrofolate + 0.00160004 5-Methyltetrahydrofolate + 0.00160004 GSH + 0.00160004 Heme + 0.00160004 Siroheme + 0.00160004 Spermidine + 0.00160004 Putrescine + 0.00160004 TPP + 0.00160004 Ubiquinone-8 + 0.00160004 2-Demethylmenaquinone 8 + 0.00160004 Menaquinone 8 + 0.00160004 Calomide + 0.0248035 Stearoylcardiolipin (B. subtilis) + 0.0248035 Phosphatidylglycerol dioctadecanoyl + 0.0248035 phosphatidylethanolamine dioctadecanoyl + 0.0320793 Lauroyl-KDO2-lipid IV(A) + 0.0320793 Bactoprenyl diphosphate + 0.0320793 Peptidoglycan polymer (n subunits) + 40 ATP + 40 H2O -> 0.00160004 apo-ACP + 39.9984 Phosphate + 0.00160004 Dimethylbenzimidazole + 0.00160004 Cobinamide + 0.0320793 Peptidoglycan polymer (n-1 subunits) + 40 ADP + 40 H+ + Biomass | cytosol | - | - | -
Peptidoglycan subunit synthesis | Undecaprenyl-diphospho-N-acetylmuramoyl--N-acetylglucosamine-L-ala-D-glu-meso-2-6-diaminopimeloyl-D-ala-D-ala + Peptidoglycan polymer (n-1 subunits) <-> Bactoprenyl diphosphate + Peptidoglycan polymer (n subunits) | cytosol | - | bin4_IDBA_re-assembly_contigs.fa_assembly.RAST.CDS.1457 | -
isopentadecanoyl-CDPdiacylglycerol:sn-glycerol-3-phosphate 3-phosphatidyltransferase | Glycerol-3-phosphate + CDP-1,2-diisopentadecanoylglycerol <-> CMP + Diisopentadecanoylphosphatidylglycerophosphate | cytosol | 2.7.8.5 | bin4_IDBA_re-assembly_contigs.fa_assembly.RAST.CDS.830 and bin4_IDBA_re-assembly_contigs.fa_assembly.RAST.CDS.830_mRNA | -
Gly-Phe aminopeptidase | H2O + Gly-Phe <-> Glycine + L-Phenylalanine | cytosol | 3.4.11.2 | (bin4_IDBA_re-assembly_contigs.fa_assembly.RAST.CDS.910 and bin4_IDBA_re-assembly_contigs.fa_assembly.RAST.CDS.910_mRNA) or (bin4_IDBA_re-assembly_contigs.fa_assembly.RAST.CDS.275 and bin4_IDBA_re-assembly_contigs.fa_assembly.RAST.CDS.275_mRNA) | -
aminopeptidase | H2O + L-alanylglycine <-> Glycine + L-Alanine | cytosol | 3.4.13.18 | (bin4_IDBA_re-assembly_contigs.fa_assembly.RAST.CDS.910 and bin4_IDBA_re-assembly_contigs.fa_assembly.RAST.CDS.910_mRNA) or (bin4_IDBA_re-assembly_contigs.fa_assembly.RAST.CDS.275 and bin4_IDBA_re-assembly_contigs.fa_assembly.RAST.CDS.275_mRNA) | -
Gly-Try aminopeptidase | H2O + Gly-Tyr <-> Glycine + L-Tyrosine | cytosol | 3.4.11.2 | (bin4_IDBA_re-assembly_contigs.fa_assembly.RAST.CDS.910 and bin4_IDBA_re-assembly_contigs.fa_assembly.RAST.CDS.910_mRNA) or (bin4_IDBA_re-assembly_contigs.fa_assembly.RAST.CDS.275 and bin4_IDBA_re-assembly_contigs.fa_assembly.RAST.CDS.275_mRNA) | -
aminopeptidase | H2O + Gly-Gln <-> Glycine + L-Glutamine | cytosol | 3.4.13.18 | (bin4_IDBA_re-assembly_contigs.fa_assembly.RAST.CDS.910 and bin4_IDBA_re-assembly_contigs.fa_assembly.RAST.CDS.910_mRNA) or (bin4_IDBA_re-assembly_contigs.fa_assembly.RAST.CDS.275 and bin4_IDBA_re-assembly_contigs.fa_assembly.RAST.CDS.275_mRNA) | -
Gly-Cys aminopeptidase | H2O + Gly-Cys <-> Glycine + L-Cysteine | cytosol | 3.4.11.2 | (bin4_IDBA_re-assembly_contigs.fa_assembly.RAST.CDS.910 and bin4_IDBA_re-assembly_contigs.fa_assembly.RAST.CDS.910_mRNA) or (bin4_IDBA_re-assembly_contigs.fa_assembly.RAST.CDS.275 and bin4_IDBA_re-assembly_contigs.fa_assembly.RAST.CDS.275_mRNA) | -
Protein synthesis (B. subtilis) | 0.388589 L-Glutamate + 27.685 H2O + 35.595 ATP + 0.904338 Glycine + 0.759012 L-Alanine + 0.506271 L-Lysine + 0.356206 L-Aspartate + 0.437557 L-Arginine + 0.388589 L-Glutamine + 0.318295 L-Serine + 0.226677 L-Methionine + 0.0837204 L-Tryptophan + 0.274066 L-Phenylalanine + 0.21404 L-Tyrosine + 0.135058 L-Cysteine + 0.665814 L-Leucine + 0.140587 L-Histidine + 0.326983 L-Proline + 0.356206 L-Asparagine + 0.624744 L-Valine + 0.374372 L-Threonine + 0.428869 L-Isoleucine -> Protein + 35.595 ADP + 35.595 Phosphate + 35.595 H+ | cytosol | - | bin4_IDBA_re-assembly_contigs.fa_assembly.RAST.CDS.399 and bin4_IDBA_re-assembly_contigs.fa_assembly.RAST.CDS.264 and bin4_IDBA_re-assembly_contigs.fa_assembly.RAST.CDS.49 and bin4_IDBA_re-assembly_contigs.fa_assembly.RAST.CDS.267 and bin4_IDBA_re-assembly_contigs.fa_assembly.RAST.CDS.588_mRNA and bin4_IDBA_re-assembly_contigs.fa_assembly.RAST.CDS.159_mRNA and bin4_IDBA_re-assembly_contigs.fa_assembly.RAST.CDS.607_mRNA and bin4_IDBA_re-assembly_contigs.fa_assembly.RAST.CDS.498_mRNA and bin4_IDBA_re-assembly_contigs.fa_assembly.RAST.CDS.172 and bin4_IDBA_re-assembly_contigs.fa_assembly.RAST.CDS.1268 and bin4_IDBA_re-assembly_contigs.fa_assembly.RAST.CDS.1365_mRNA and bin4_IDBA_re-assembly_contigs.fa_assembly.RAST.CDS.853 and bin4_IDBA_re-assembly_contigs.fa_assembly.RAST.CDS.49_mRNA and bin4_IDBA_re-assembly_contigs.fa_assembly.RAST.CDS.9_mRNA and bin4_IDBA_re-assembly_contigs.fa_assembly.RAST.CDS.853_mRNA and bin4_IDBA_re-assembly_contigs.fa_assembly.RAST.CDS.266 and bin4_IDBA_re-assembly_contigs.fa_assembly.RAST.CDS.1985_mRNA and bin4_IDBA_re-assembly_contigs.fa_assembly.RAST.CDS.234_mRNA and bin4_IDBA_re-assembly_contigs.fa_assembly.RAST.CDS.234 and bin4_IDBA_re-assembly_contigs.fa_assembly.RAST.CDS.1221 and bin4_IDBA_re-assembly_contigs.fa_assembly.RAST.CDS.1331 and bin4_IDBA_re-assembly_contigs.fa_assembly.RAST.CDS.1723_mRNA and bin4_IDBA_re-assembly_contigs.fa_assembly.RAST.CDS.159 and bin4_IDBA_re-assembly_contigs.fa_assembly.RAST.CDS.1294 and bin4_IDBA_re-assembly_contigs.fa_assembly.RAST.CDS.162 and bin4_IDBA_re-assembly_contigs.fa_assembly.RAST.CDS.164_mRNA and bin4_IDBA_re-assembly_contigs.fa_assembly.RAST.CDS.162_mRNA and bin4_IDBA_re-assembly_contigs.fa_assembly.RAST.CDS.169 and bin4_IDBA_re-assembly_contigs.fa_assembly.RAST.CDS.272_mRNA and bin4_IDBA_re-assembly_contigs.fa_assembly.RAST.CDS.165_mRNA and bin4_IDBA_re-assembly_contigs.fa_assembly.RAST.CDS.51_mRNA and bin4_IDBA_re-assembly_contigs.fa_assembly.RAST.CDS.607 and bin4_IDBA_re-assembly_contigs.fa_assembly.RAST.CDS.267_mRNA and bin4_IDBA_re-assembly_contigs.fa_assembly.RAST.CDS.1514 and bin4_IDBA_re-assembly_contigs.fa_assembly.RAST.CDS.785_mRNA and bin4_IDBA_re-assembly_contigs.fa_assembly.RAST.CDS.1513_mRNA and bin4_IDBA_re-assembly_contigs.fa_assembly.RAST.CDS.1513 and bin4_IDBA_re-assembly_contigs.fa_assembly.RAST.CDS.9 and bin4_IDBA_re-assembly_contigs.fa_assembly.RAST.CDS.1492_mRNA and bin4_IDBA_re-assembly_contigs.fa_assembly.RAST.CDS.1098 and bin4_IDBA_re-assembly_contigs.fa_assembly.RAST.CDS.272 and bin4_IDBA_re-assembly_contigs.fa_assembly.RAST.CDS.158_mRNA and bin4_IDBA_re-assembly_contigs.fa_assembly.RAST.CDS.1221_mRNA and bin4_IDBA_re-assembly_contigs.fa_assembly.RAST.CDS.636_mRNA and bin4_IDBA_re-assembly_contigs.fa_assembly.RAST.CDS.636 and bin4_IDBA_re-assembly_contigs.fa_assembly.RAST.CDS.158 and bin4_IDBA_re-assembly_contigs.fa_assembly.RAST.CDS.164 and bin4_IDBA_re-assembly_contigs.fa_assembly.RAST.CDS.1135_mRNA and bin4_IDBA_re-assembly_contigs.fa_assembly.RAST.CDS.173_mRNA and bin4_IDBA_re-assembly_contigs.fa_assembly.RAST.CDS.964 and bin4_IDBA_re-assembly_contigs.fa_assembly.RAST.CDS.698 and bin4_IDBA_re-assembly_contigs.fa_assembly.RAST.CDS.168 and bin4_IDBA_re-assembly_contigs.fa_assembly.RAST.CDS.172_mRNA and bin4_IDBA_re-assembly_contigs.fa_assembly.RAST.CDS.785 and bin4_IDBA_re-assembly_contigs.fa_assembly.RAST.CDS.171 and bin4_IDBA_re-assembly_contigs.fa_assembly.RAST.CDS.1200 and bin4_IDBA_re-assembly_contigs.fa_assembly.RAST.CDS.166_mRNA and bin4_IDBA_re-assembly_contigs.fa_assembly.RAST.CDS.170_mRNA and bin4_IDBA_re-assembly_contigs.fa_assembly.RAST.CDS.1100 and bin4_IDBA_re-assembly_contigs.fa_assembly.RAST.CDS.1726 and bin4_IDBA_re-assembly_contigs.fa_assembly.RAST.CDS.1294_mRNA and bin4_IDBA_re-assembly_contigs.fa_assembly.RAST.CDS.912 and bin4_IDBA_re-assembly_contigs.fa_assembly.RAST.CDS.160 and bin4_IDBA_re-assembly_contigs.fa_assembly.RAST.CDS.1723 and bin4_IDBA_re-assembly_contigs.fa_assembly.RAST.CDS.1985 and bin4_IDBA_re-assembly_contigs.fa_assembly.RAST.CDS.161_mRNA and bin4_IDBA_re-assembly_contigs.fa_assembly.RAST.CDS.48_mRNA and bin4_IDBA_re-assembly_contigs.fa_assembly.RAST.CDS.1100_mRNA and bin4_IDBA_re-assembly_contigs.fa_assembly.RAST.CDS.163 and bin4_IDBA_re-assembly_contigs.fa_assembly.RAST.CDS.170 and bin4_IDBA_re-assembly_contigs.fa_assembly.RAST.CDS.410_mRNA and bin4_IDBA_re-assembly_contigs.fa_assembly.RAST.CDS.168_mRNA and bin4_IDBA_re-assembly_contigs.fa_assembly.RAST.CDS.161 and bin4_IDBA_re-assembly_contigs.fa_assembly.RAST.CDS.964_mRNA and bin4_IDBA_re-assembly_contigs.fa_assembly.RAST.CDS.266_mRNA and bin4_IDBA_re-assembly_contigs.fa_assembly.RAST.CDS.1331_mRNA and bin4_IDBA_re-assembly_contigs.fa_assembly.RAST.CDS.1994 and bin4_IDBA_re-assembly_contigs.fa_assembly.RAST.CDS.166 and bin4_IDBA_re-assembly_contigs.fa_assembly.RAST.CDS.423_mRNA and bin4_IDBA_re-assembly_contigs.fa_assembly.RAST.CDS.1200_mRNA and bin4_IDBA_re-assembly_contigs.fa_assembly.RAST.CDS.264_mRNA and bin4_IDBA_re-assembly_contigs.fa_assembly.RAST.CDS.169_mRNA and bin4_IDBA_re-assembly_contigs.fa_assembly.RAST.CDS.399_mRNA and bin4_IDBA_re-assembly_contigs.fa_assembly.RAST.CDS.1135 and bin4_IDBA_re-assembly_contigs.fa_assembly.RAST.CDS.167_mRNA and bin4_IDBA_re-assembly_contigs.fa_assembly.RAST.CDS.1994_mRNA and bin4_IDBA_re-assembly_contigs.fa_assembly.RAST.CDS.1492 and bin4_IDBA_re-assembly_contigs.fa_assembly.RAST.CDS.160_mRNA and bin4_IDBA_re-assembly_contigs.fa_assembly.RAST.CDS.698_mRNA and bin4_IDBA_re-assembly_contigs.fa_assembly.RAST.CDS.163_mRNA and bin4_IDBA_re-assembly_contigs.fa_assembly.RAST.CDS.498 and bin4_IDBA_re-assembly_contigs.fa_assembly.RAST.CDS.167 and bin4_IDBA_re-assembly_contigs.fa_assembly.RAST.CDS.1268_mRNA and bin4_IDBA_re-assembly_contigs.fa_assembly.RAST.CDS.173 and bin4_IDBA_re-assembly_contigs.fa_assembly.RAST.CDS.1365 and bin4_IDBA_re-assembly_contigs.fa_assembly.RAST.CDS.423 and bin4_IDBA_re-assembly_contigs.fa_assembly.RAST.CDS.410 and bin4_IDBA_re-assembly_contigs.fa_assembly.RAST.CDS.51 and bin4_IDBA_re-assembly_contigs.fa_assembly.RAST.CDS.165 and bin4_IDBA_re-assembly_contigs.fa_assembly.RAST.CDS.588 and bin4_IDBA_re-assembly_contigs.fa_assembly.RAST.CDS.48 | -
Gly-Leu aminopeptidase | H2O + Gly-Leu <-> Glycine + L-Leucine | cytosol | 3.4.11.2 | (bin4_IDBA_re-assembly_contigs.fa_assembly.RAST.CDS.910 and bin4_IDBA_re-assembly_contigs.fa_assembly.RAST.CDS.910_mRNA) or (bin4_IDBA_re-assembly_contigs.fa_assembly.RAST.CDS.275 and bin4_IDBA_re-assembly_contigs.fa_assembly.RAST.CDS.275_mRNA) | -
aminopeptidase | H2O + Gly-Met <-> Glycine + L-Methionine | cytosol | 3.4.13.18 | (bin4_IDBA_re-assembly_contigs.fa_assembly.RAST.CDS.910 and bin4_IDBA_re-assembly_contigs.fa_assembly.RAST.CDS.910_mRNA) or (bin4_IDBA_re-assembly_contigs.fa_assembly.RAST.CDS.275 and bin4_IDBA_re-assembly_contigs.fa_assembly.RAST.CDS.275_mRNA) | -
methionyl aminopeptidase | H2O + gly-asn-L <-> Glycine + L-Asparagine | cytosol | - | (bin4_IDBA_re-assembly_contigs.fa_assembly.RAST.CDS.910 and bin4_IDBA_re-assembly_contigs.fa_assembly.RAST.CDS.910_mRNA) or (bin4_IDBA_re-assembly_contigs.fa_assembly.RAST.CDS.275 and bin4_IDBA_re-assembly_contigs.fa_assembly.RAST.CDS.275_mRNA) | -
methionyl aminopeptidase | H2O + H+ + met-L-ala-L <-> L-Alanine + L-Methionine | cytosol | - | (bin4_IDBA_re-assembly_contigs.fa_assembly.RAST.CDS.910 and bin4_IDBA_re-assembly_contigs.fa_assembly.RAST.CDS.910_mRNA) or (bin4_IDBA_re-assembly_contigs.fa_assembly.RAST.CDS.275 and bin4_IDBA_re-assembly_contigs.fa_assembly.RAST.CDS.275_mRNA) | -
methionyl aminopeptidase | H2O + ala-L-Thr-L <-> L-Alanine + L-Threonine | cytosol | - | (bin4_IDBA_re-assembly_contigs.fa_assembly.RAST.CDS.910 and bin4_IDBA_re-assembly_contigs.fa_assembly.RAST.CDS.910_mRNA) or (bin4_IDBA_re-assembly_contigs.fa_assembly.RAST.CDS.275 and bin4_IDBA_re-assembly_contigs.fa_assembly.RAST.CDS.275_mRNA) | -
aminopeptidase | H2O + Ala-Gln <-> L-Alanine + L-Glutamine | cytosol | 3.4.13.18 | bin4_IDBA_re-assembly_contigs.fa_assembly.RAST.CDS.275 and bin4_IDBA_re-assembly_contigs.fa_assembly.RAST.CDS.275_mRNA | -
methionyl aminopeptidase | H2O + ala-L-glu-L <-> L-Glutamate + L-Alanine | cytosol | - | (bin4_IDBA_re-assembly_contigs.fa_assembly.RAST.CDS.910 and bin4_IDBA_re-assembly_contigs.fa_assembly.RAST.CDS.910_mRNA) or (bin4_IDBA_re-assembly_contigs.fa_assembly.RAST.CDS.275 and bin4_IDBA_re-assembly_contigs.fa_assembly.RAST.CDS.275_mRNA) | -
10-Formyltetrahydrofolate:L-glutamate ligase (ADP-forming) | ATP + L-Glutamate + 10-Formyltetrahydrofolate -> ADP + Phosphate + H+ + 10-Formyl-THF-L-glutamate | cytosol | 6.3.2.12, 6.3.2.17 | bin4_IDBA_re-assembly_contigs.fa_assembly.RAST.CDS.284 | -
aminopeptidase | H2O + ala-L-asp-L <-> L-Alanine + L-Aspartate | cytosol | 3.4.13.18 | (bin4_IDBA_re-assembly_contigs.fa_assembly.RAST.CDS.910 and bin4_IDBA_re-assembly_contigs.fa_assembly.RAST.CDS.910_mRNA) or (bin4_IDBA_re-assembly_contigs.fa_assembly.RAST.CDS.275 and bin4_IDBA_re-assembly_contigs.fa_assembly.RAST.CDS.275_mRNA) | -
aminopeptidase | H2O + Ala-His <-> L-Alanine + L-Histidine | cytosol | 3.4.13.18 | (bin4_IDBA_re-assembly_contigs.fa_assembly.RAST.CDS.910 and bin4_IDBA_re-assembly_contigs.fa_assembly.RAST.CDS.910_mRNA) or (bin4_IDBA_re-assembly_contigs.fa_assembly.RAST.CDS.275 and bin4_IDBA_re-assembly_contigs.fa_assembly.RAST.CDS.275_mRNA) | -
13-methyl-3-oxo-tetra-decanoyl-ACP:NADP+ oxidoreductase | NADPH + H+ + 13-methyl-3-oxo-tetra-decanoyl-ACP <-> NADP + 13-methyl-3-hydroxy-tetra-decanoyl-ACP | cytosol | 1.1.1.0 | bin4_IDBA_re-assembly_contigs.fa_assembly.RAST.CDS.1164 and bin4_IDBA_re-assembly_contigs.fa_assembly.RAST.CDS.710_mRNA and bin4_IDBA_re-assembly_contigs.fa_assembly.RAST.CDS.710 and bin4_IDBA_re-assembly_contigs.fa_assembly.RAST.CDS.1164_mRNA and bin4_IDBA_re-assembly_contigs.fa_assembly.RAST.CDS.627_mRNA and bin4_IDBA_re-assembly_contigs.fa_assembly.RAST.CDS.627 | -
8-methyl-3-oxo-nonanoyl-ACP:NADP+ oxidoreductase | NADPH + H+ + 8-methyl-3-oxo-nonanoyl-ACP <-> NADP + 8-methyl-3-hydroxy-nonanoyl-ACP | cytosol | 1.1.1.0 | bin4_IDBA_re-assembly_contigs.fa_assembly.RAST.CDS.1164 and bin4_IDBA_re-assembly_contigs.fa_assembly.RAST.CDS.710_mRNA and bin4_IDBA_re-assembly_contigs.fa_assembly.RAST.CDS.710 and bin4_IDBA_re-assembly_contigs.fa_assembly.RAST.CDS.1164_mRNA and bin4_IDBA_re-assembly_contigs.fa_assembly.RAST.CDS.627_mRNA and bin4_IDBA_re-assembly_contigs.fa_assembly.RAST.CDS.627 | -
methionyl aminopeptidase | H2O + gly-pro-L -> Glycine + L-Proline | cytosol | - | (bin4_IDBA_re-assembly_contigs.fa_assembly.RAST.CDS.910 and bin4_IDBA_re-assembly_contigs.fa_assembly.RAST.CDS.910_mRNA) or (bin4_IDBA_re-assembly_contigs.fa_assembly.RAST.CDS.275 and bin4_IDBA_re-assembly_contigs.fa_assembly.RAST.CDS.275_mRNA) | -
FACOAL150(anteiso) | ATP + CoA + fa4 -> PPi + AMP + fa4coa | cytosol | 6.2.1.3 | bin4_IDBA_re-assembly_contigs.fa_assembly.RAST.CDS.886 and bin4_IDBA_re-assembly_contigs.fa_assembly.RAST.CDS.833_mRNA and bin4_IDBA_re-assembly_contigs.fa_assembly.RAST.CDS.1313 and bin4_IDBA_re-assembly_contigs.fa_assembly.RAST.CDS.1432 and bin4_IDBA_re-assembly_contigs.fa_assembly.RAST.CDS.1313_mRNA and bin4_IDBA_re-assembly_contigs.fa_assembly.RAST.CDS.855_mRNA and bin4_IDBA_re-assembly_contigs.fa_assembly.RAST.CDS.886_mRNA and bin4_IDBA_re-assembly_contigs.fa_assembly.RAST.CDS.1432_mRNA and bin4_IDBA_re-assembly_contigs.fa_assembly.RAST.CDS.855 and bin4_IDBA_re-assembly_contigs.fa_assembly.RAST.CDS.285_mRNA and bin4_IDBA_re-assembly_contigs.fa_assembly.RAST.CDS.833 and bin4_IDBA_re-assembly_contigs.fa_assembly.RAST.CDS.1251_mRNA and bin4_IDBA_re-assembly_contigs.fa_assembly.RAST.CDS.1251 and bin4_IDBA_re-assembly_contigs.fa_assembly.RAST.CDS.285 | -
3-Hydroxyoctodecanoyl-ACP:NADP+ oxidoreductase | NADPH + H+ + 3-Oxooctodecanoyl-ACP <-> NADP + 3-Hydroxyoctodecanoyl-ACP | cytosol | 1.1.1.0 | bin4_IDBA_re-assembly_contigs.fa_assembly.RAST.CDS.1164 and bin4_IDBA_re-assembly_contigs.fa_assembly.RAST.CDS.710_mRNA and bin4_IDBA_re-assembly_contigs.fa_assembly.RAST.CDS.710 and bin4_IDBA_re-assembly_contigs.fa_assembly.RAST.CDS.1164_mRNA and bin4_IDBA_re-assembly_contigs.fa_assembly.RAST.CDS.627_mRNA and bin4_IDBA_re-assembly_contigs.fa_assembly.RAST.CDS.627 | -
anteisopentadecanoyl-CDPdiacylglycerol:sn-glycerol-3-phosphate 3-phosphatidyltransferase | Glycerol-3-phosphate + CDP-1,2-dianteisopentadecanoylglycerol <-> CMP + Dianteisopentadecanoylphosphatidylglycerophosphate | cytosol | 2.7.8.5 | bin4_IDBA_re-assembly_contigs.fa_assembly.RAST.CDS.830 and bin4_IDBA_re-assembly_contigs.fa_assembly.RAST.CDS.830_mRNA | -
4-methyl-3-oxo-pentanoyl-ACP:NADP+ oxidoreductase | NADPH + H+ + 4-methyl-3-oxo-pentanoyl-ACP <-> NADP + 4-methyl-3-hydroxy-pentanoyl-ACP | cytosol | 1.1.1.0 | bin4_IDBA_re-assembly_contigs.fa_assembly.RAST.CDS.1164 and bin4_IDBA_re-assembly_contigs.fa_assembly.RAST.CDS.710_mRNA and bin4_IDBA_re-assembly_contigs.fa_assembly.RAST.CDS.710 and bin4_IDBA_re-assembly_contigs.fa_assembly.RAST.CDS.1164_mRNA and bin4_IDBA_re-assembly_contigs.fa_assembly.RAST.CDS.627_mRNA and bin4_IDBA_re-assembly_contigs.fa_assembly.RAST.CDS.627 | -
10-methyl-3-oxo-undecanoyl-ACP:NADP+ oxidoreductase | NADPH + H+ + 10-methyl-3-oxo-undecanoyl-ACP <-> NADP + 10-methyl-3-hydroxy-undecanoyl-ACP | cytosol | 1.1.1.0 | bin4_IDBA_re-assembly_contigs.fa_assembly.RAST.CDS.1164 and bin4_IDBA_re-assembly_contigs.fa_assembly.RAST.CDS.710_mRNA and bin4_IDBA_re-assembly_contigs.fa_assembly.RAST.CDS.710 and bin4_IDBA_re-assembly_contigs.fa_assembly.RAST.CDS.1164_mRNA and bin4_IDBA_re-assembly_contigs.fa_assembly.RAST.CDS.627_mRNA and bin4_IDBA_re-assembly_contigs.fa_assembly.RAST.CDS.627 | -
5-methyl-3-oxo-hexanoyl-ACP:NADP+ oxidoreductase | NADPH + H+ + 5-methyl-3-oxo-hexanoyl-ACP <-> NADP + 5-methyl-3-hydroxy-hexanoyl-ACP | cytosol | 1.1.1.0 | bin4_IDBA_re-assembly_contigs.fa_assembly.RAST.CDS.1164 and bin4_IDBA_re-assembly_contigs.fa_assembly.RAST.CDS.710_mRNA and bin4_IDBA_re-assembly_contigs.fa_assembly.RAST.CDS.710 and bin4_IDBA_re-assembly_contigs.fa_assembly.RAST.CDS.1164_mRNA and bin4_IDBA_re-assembly_contigs.fa_assembly.RAST.CDS.627_mRNA and bin4_IDBA_re-assembly_contigs.fa_assembly.RAST.CDS.627 | -
Acetyl-CoA:carbon-dioxide ligase (ADP-forming) | Acetyl-CoA + Carboxybiotin-carboxyl-carrier protein -> Malonyl-CoA + Holo-[carboxylase] | cytosol | 6.4.1.2 | bin4_IDBA_re-assembly_contigs.fa_assembly.RAST.CDS.934 | -
isohexadecanoyl-CDPdiacylglycerol:sn-glycerol-3-phosphate 3-phosphatidyltransferase | Glycerol-3-phosphate + CDP-1,2-diisohexadecanoylglycerol <-> CMP + Diisohexadecanoylphosphatidylglycerophosphate | cytosol | 2.7.8.5 | bin4_IDBA_re-assembly_contigs.fa_assembly.RAST.CDS.830 and bin4_IDBA_re-assembly_contigs.fa_assembly.RAST.CDS.830_mRNA | -
7-methyl-3-oxo-octanoyl-ACP:NADP+ oxidoreductase | NADPH + H+ + 7-methyl-3-oxo-octanoyl-ACP <-> NADP + 7-methyl-3-hydroxy-octanoyl-ACP | cytosol | 1.1.1.0 | bin4_IDBA_re-assembly_contigs.fa_assembly.RAST.CDS.1164 and bin4_IDBA_re-assembly_contigs.fa_assembly.RAST.CDS.710_mRNA and bin4_IDBA_re-assembly_contigs.fa_assembly.RAST.CDS.710 and bin4_IDBA_re-assembly_contigs.fa_assembly.RAST.CDS.1164_mRNA and bin4_IDBA_re-assembly_contigs.fa_assembly.RAST.CDS.627_mRNA and bin4_IDBA_re-assembly_contigs.fa_assembly.RAST.CDS.627 | -